A KEGG organism pathway
Organism: Streptococcus agalactiae NGBS061 (Prokaryotes > Bacteria > Bacilli > Streptococcus)
Genes are placed on KEGG's reference pathway by orthology. The organism may not use every step.

Interactions and regulation (reference wiring, genes placed by orthology)
  Key: -> activation, -| inhibition, => induced expression, =| repressed expression, --- binding, -+- dissociation, ..> indirect effect, -/- lost interaction, ... state change.
  EN72_00065 [ampC] -| beta-Lactam antibiotics
  beta-Lactam antibiotics -| EN72_01840 [mrcA]; EN72_01090 [pbp1b]; EN72_10805 [pbp2A]; EN72_04565 [pbp2B]; EN72_01785 [pbp2X]
  beta-Lactam antibiotics -> EN72_01010 [oppA] group (EN72_01010 [oppA], EN72_05485 [oppA], EN72_01015 [oppB], EN72_01020 [oppC], EN72_01025 [oppD], EN72_01030 [oppF]) (indirect effect)
  EN72_01010 [oppA] group -> EN72_04270 [nagZ] (indirect effect)

Genes
  EN72_04270: beta-hexosaminidase [K01207; EC 3.2.1.52]
  EN72_00065: beta-lactamase [K01467; EC 3.5.2.6]
  EN72_01010: ABC transporter substrate-binding protein [K15580]
  EN72_05485: ABC transporter substrate-binding protein [K15580]
  EN72_01015: peptide ABC transporter permease [K15581]
  EN72_01020: peptide ABC transporter permease [K15582]
  EN72_01025: peptide ABC transporter ATP-binding protein [K15583]
  EN72_01030: peptide ABC transporter substrate-binding protein [K10823]
  EN72_01840: penicillin-binding protein [K05366; EC 2.4.99.28, 3.4.16.4]
  EN72_01090: transglycosylase [K03693]
  EN72_10805: penicillin-binding protein [K12555; EC 2.4.99.28, 3.4.16.4]
  EN72_04565: penicillin-binding protein 2B [K00687]
  EN72_01785: penicillin-binding protein [K12556]

Name of this pathway: beta-Lactam resistance - Streptococcus agalactiae NGBS061
KEGG pathway sage01501
Class: Human Diseases > Drug resistance: antimicrobial
